One subsystem of Alcanivorax-pacificus (paromita98/RECONSTRUCTION-OF-GENOME-SCALE-METABOLIC-MODEL), a genome-scale metabolic model of Isoalcanivorax pacificus: 8 reactions.

reaction | equation | compartment | EC | gene rule | PMID
3alpha-Hydroxy-5beta-cholanate:NAD+ oxidoreductase | NAD + Lithocholate <-> H+ + NADH + 3-Oxo-5beta-cholanate | cytosol | 1.1.1.52 | - | -
lithocholate dehydrogenase | NADP + Lithocholate <-> H+ + NADPH + 3-Oxo-5beta-cholanate | cytosol | 1.1.1.392 | - | -
3beta-hydroxycholanate 3-dehydrogenase (NAD+) forming isoLCA | NAD + Isolithocholate <-> H+ + NADH + 3-Oxo-5beta-cholanate | cytosol | 1.1.1.391 | - | -
3beta-hydroxycholanate 3-dehydrogenase (NADP+) forming isoLCA | NADP + Isolithocholate <-> H+ + NADPH + 3-Oxo-5beta-cholanate | cytosol | 1.1.1.393 | - | -
3beta-hydroxycholanate 3-dehydrogenase (NAD+) forming isoDCA | NAD + 3beta,12alpha-dihydroxy-5beta-cholan-24-oate <-> H+ + NADH + (5beta,12alpha)-12-hydroxy-3-oxocholan-24-oate | cytosol | - | - | -
3alpha-hydroxycholanate dehydrogenase (NADP+) utilizing DCA | NADP + Deoxycholate <-> H+ + NADPH + (5beta,12alpha)-12-hydroxy-3-oxocholan-24-oate | cytosol | 1.1.1.392 | - | -
3alpha-hydroxycholanate dehydrogenase (NAD+) utilizing DCA | NAD + Deoxycholate <-> H+ + NADH + (5beta,12alpha)-12-hydroxy-3-oxocholan-24-oate | cytosol | 1.1.1.52 | - | -
3beta-hydroxycholanate 3-dehydrogenase (NADP+) forming isoDCA | NADP + 3beta,12alpha-dihydroxy-5beta-cholan-24-oate <-> H+ + NADPH + (5beta,12alpha)-12-hydroxy-3-oxocholan-24-oate | cytosol | 1.1.1.393 | - | -

Subsystem: ISOBILE-BIOSYN